Reactions with no subsystem in Fusobacterium periodonticum ATCC 33693
Subsystem of 546275.3 (emmamglass/ProbioticsAndWomensHealth), a genome-scale metabolic model of Fusobacterium periodonticum ATCC 33693. It holds 78 reactions and 70 genes.
Identifiers like fhw:RN87_04850 are KEGG genes, often of other species, which seem to stand in for this genome's matching genes.

1. Citrate Oxaloacetate-Lyase (Forming Acetate From The Pro-S Carboxymethyl Group Of Citrate) (rxn00265_c), EC 4.1.3.6
   Citrate <-> Acetate + Oxaloacetate  (cytosol)
   Genes: fhw:RN87_04850 or fpd:CTM68_03595 or fhw:RN87_04855

2. O3-Acetyl-L-serine acetate-lyase (adding hydrogen sulfide) (rxn33241_c), EC 2.5.1.47, 2.5.1.49
   H2S2O3 + O-Acetyl-L-serine + trdrd <-> Sulfite + L-Cysteine + trdox + Acetate + H+  (cytosol)
   Genes: fpei:C4N17_04160 or fpei:C4N17_04915 or fhw:RN87_08290 or fpd:CTM68_02615

3. Acetate:citrate-(pro-3S)-lyase(thiol-form) ligase (AMP-forming) (rxn06694_c), EC 6.2.1.22
   Citrate (pro-3S)-lyase (thiol form) + ATP + Acetate <-> Citrate (pro-3S)-lyase (acetyl form) + PPi + AMP + H+  (cytosol)
   Genes: fpei:C4N17_03800

4. Hydrogen Sulfide Nadp Oxidoreductase (rxn31408_c)
   3 H2O + NADP + H2S <-> NADPH + 5 H+ + Sulfite  (cytosol)
   Genes: fpd:CTM68_00670 or fpd:CTM68_00675 or fpd:CTM68_00665

5. O-Succinylhomoserine (Thiol)-Lyase (rxn32907_c), EC 2.5.1.48
   L-Cysteine + O-Succinyl-L-homoserine -> Cystathionine + Succinate + H+  (cytosol)
   Genes: fpd:CTM68_07785

6. Protein biosynthesis (protein_rxn)
   0.5 L-Alanine + 0.25 L-Arginine + 0.5 L-Asparagine + 0.5 L-Aspartate + 0.05 L-Cysteine + 0.25 L-Glutamine + 0.5 L-Glutamate + 0.5 Glycine + 0.05 L-Histidine + 0.5 L-Isoleucine + 0.5 L-Leucine + 0.5 L-Lysine + 0.25 L-Methionine + 0.5 L-Phenylalanine + 0.25 L-Proline + 0.5 L-Serine + 0.5 L-Threonine + 0.05 L-Tryptophan + 0.25 L-Tyrosine + 0.5 L-Valine + H2O + 20 ATP -> Protein biosynthesis + 20 ADP + 20 Phosphate  (cytosol)

7. Biomass Reaction (biomass_GmNeg)
   0.4 Protein biosynthesis + 0.15 RNA transcription + 0.05 DNA replication + 0.05 Lipid + 0.2 Cofactor Pool + 20 H2O + 20 ATP -> Biomass + 20 ADP + 20 Phosphate  (cytosol)

8. Methanol Hydrogen Peroxide Oxidoreductase (rxn31397_c), EC 1.11.1.21, 1.11.1.6, 1.11.1.7
   Methanol + H2O2 -> Formaldehyde + 2 H2O  (cytosol)
   Genes: rsa:RSal33209_0845

9. CTP:tRNA cytidylyltransferase (rxn16221_c), EC 2.7.7.72
   CTP + tRNA with a 3' cytidine <-> tRNA with a 3' CC + PPi + H+  (cytosol)
   Genes: fpd:CTM68_02240 or jda:BW727_100661 or taci:TDSAC_1224

10. ATP:tRNA adenylyltransferase (rxn16223_c), EC 2.7.7.72
   tRNA with a 3' CC + ATP <-> tRNA with a 3' CCA end + PPi + H+  (cytosol)
   Genes: fpd:CTM68_02240 or jda:BW727_100661 or taci:TDSAC_1224

11. Nicotinate Nucleotide Pyrophosphate Phosphoribosyltransferase Carboxylating (rxn31437_c)
   5 PRPP + 3 Quinolinate + H+ -> 13 CO + 3 Nicotinate ribonucleotide + 6 PPi  (cytosol)
   Genes: fhw:RN87_02195

12. NADH:(quinone-acceptor) oxidoreductase (rxn06429_c), EC 1.6.5.2
   Vitamin K + NADH + H+ <-> Reduced Vitamin K + NAD  (cytosol)
   Genes: cvi:CV_0290 or nth:Nther_0880 or bcz:BCE33L3128

13. Hydrogen-sulfide:ferredoxin oxidoreductase (rxn35488_c), EC 1.8.7.1
   Selenite + 7 H+ + 6 Reducedferredoxin <-> Selenide + 3 H2O + 6 Oxidizedferredoxin  (cytosol)
   Genes: fpei:C4N17_06035

14. Pled (rxn26310_c), EC 2.7.7.65
   2 GTP <-> cdiGMP + 2 PPi + 2 H+  (cytosol)
   Genes: ddf:DEFDS_0225 or dap:Dacet_1843 or scl:sce2847 or nam:NAMH_0079 or gtl:EP073_00665

15. precorrin-6Y C5,15-methyltransferase (decarboxylating) (rxn04051_c), EC 2.1.1.132
   Cobalt-precorrin 6B + 2 S-Adenosyl-L-methionine <-> Cobalt-precorrin 8 + CO2 + 2 S-Adenosyl-homocysteine + H+  (cytosol)
   Genes: mif:Metin_0155 or fpei:C4N17_05885 or fhw:RN87_06910

16. ATP:adenylylsulfate 3'-phosphotransferase (rxn03372_c), EC 2.7.1.25
   Adenylylselenate + ATP <-> 3'-Phosphoadenylylselenate + ADP + H+  (cytosol)
   Genes: nmv:NITMOv2_0338 or ahu:A6A40_03165 or ctyk:CTK_C12920 or alus:STSP2_00020

17. (S)-2-Acetolactate pyruvate-lyase (carboxylating) (rxn34626_c), EC 2.2.1.6
   2-Hydroxyethyl-ThPP + Pyruvate <-> TPP + (2S)-2-hydroxy-2-methyl-3-oxobutanoate  (cytosol)
   Genes: fhw:RN87_01990 or fhw:RN87_01985

18. (S)-2-Aceto-2-hydroxybutanoate pyruvate-lyase (carboxylating) (rxn31792_c), EC 2.2.1.6
   2-Oxobutyrate + 2-Hydroxyethyl-ThPP <-> 2-Aceto-2-hydroxybutanoate + TPP  (cytosol)
   Genes: fhw:RN87_01990 or fhw:RN87_01985

19. 2-Acetolactate pyruvate-lyase (carboxylating) (rxn33391_c), EC 2.2.1.6
   Pyruvate + 2-Hydroxyethyl-ThPP <-> TPP + ALCTT  (cytosol)
   Genes: fhw:RN87_01990 or fhw:RN87_01985

20. N-Acetylmuramoyl-Ala amidohydrolase (rxn02875_c), EC 3.5.1.28
   N-Acetylmuramoyl-Ala + H2O <-> N-Acetyl-D-muramoate + L-Alanine  (cytosol)
   Genes: fnu:FN0164 or fpd:CTM68_00535 or lsg:lse_1436 or fpei:C4N17_08265 or srq:SR187_6300

21. 3'(2'),5'-BISPHOSPHATE-NUCLEOTIDASE-RXN (rxn32810_c), EC 3.1.3.7
   Adenosine 3-5-bisphosphate + H2O -> Phosphate + AMP  (cytosol)
   Genes: pdf:CD630DERM_13110 or fpd:CTM68_08880 or dat:HRM2_10850

22. Atp:L-Selenomethione S-Adenosyltransferase (rxn03264_c), EC 2.5.1.6
   Selenomethionine + H2O + ATP <-> Se-Adenosylselenomethionine + Phosphate + PPi + H+  (cytosol)
   Genes: fpd:CTM68_08555

23. Cytochrome C Oxidase (rxn33884_c), EC 1.7.2.1, 1.9.3.1
   4 Cytochrome c2+ + O2 + 4 H+ <-> 4 Cytochrome c3+ + 2 H2O  (cytosol)
   Genes: hhy:Halhy_4875

24. Purine-Nucleoside:Phosphate Ribosyltransferase (rxn01684_c), EC 2.4.2.1
   Purine + Ribose 1-phosphate -> Nebularine + Phosphate  (cytosol)
   Genes: apv:Apar_0977 or fpei:C4N17_08260

25. ATP:N-acetyl-D-glucosamine 1-phosphotransferase (rxn15882_c), EC 2.7.1.162
   N-Acetyl-beta-D-glucosamine + ATP <-> 2-acetamido-2-deoxy-1-O-phosphonato-alpha-D-glucopyranose + ADP + H+  (cytosol)
   Genes: sgn:SGRA_0649 or hdi:HDIA_0030

26. 4-amino-4-deoxy-alpha-L-arabinopyranosyl ditrans,octacis-undecaprenyl phosphate:KDO2-lipid A 4-amino-4-deoxy-alpha-L-arabinopyranosyltransferase (rxn16623_c), EC 2.4.2.43
   kdo2-lipid a + Undecaprenyl phosphate alpha-L-Ara4N <-> alpha-Kdo-(2->4)-alpha-Kdo-(2->6)-[4-P-L-Ara4N]-lipid A + (2Z,6Z,10Z,14Z,18Z,22Z,26Z,30Z,34E,38E)-3,7,11,15,19,23,27,31,35,39,43-undecamethyltetratetraconta-2,6,10,14,18,22,26,30,34,38,42-undecaen-1-yl phosphate  (cytosol)
   Genes: dod:DCS32_04285

27. UDP-glucose:ditrans,octacis-undecaprenyl-phosphate glucose phosphotransferase (rxn16485_c), EC 2.7.8.31
   (2Z,6Z,10Z,14Z,18Z,22Z,26Z,30Z,34E,38E)-3,7,11,15,19,23,27,31,35,39,43-undecamethyltetratetraconta-2,6,10,14,18,22,26,30,34,38,42-undecaen-1-yl phosphate + UDP-glucose <-> alpha-D-Glucopyranosyl-diphospho-ditrans,octacis-undecaprenol + UMP  (cytosol)
   Genes: bic:LMTR13_09660

28. Undecaprenyl Phosphate-Alpha-L-Ara4N Transferase (rxn22826_c), EC 2.4.2.43
   Lipid IV(A) + Undecaprenyl phosphate alpha-L-Ara4N <-> Lipid IIA + (2Z,6Z,10Z,14Z,18Z,22Z,26Z,30Z,34E,38E)-3,7,11,15,19,23,27,31,35,39,43-undecamethyltetratetraconta-2,6,10,14,18,22,26,30,34,38,42-undecaen-1-yl phosphate  (cytosol)
   Genes: dod:DCS32_04285

29. Undecaprenyl Phosphate-Alpha-L-Ara4N Transferase (rxn22827_c), EC 2.4.2.43
   kdo2-lipid iva + Undecaprenyl phosphate alpha-L-Ara4N <-> 4'-alpha-L-Ara4N-alpha-KDO-(2->4)-alpha-KDO-(2->6)-lipid IVA + (2Z,6Z,10Z,14Z,18Z,22Z,26Z,30Z,34E,38E)-3,7,11,15,19,23,27,31,35,39,43-undecamethyltetratetraconta-2,6,10,14,18,22,26,30,34,38,42-undecaen-1-yl phosphate  (cytosol)
   Genes: dod:DCS32_04285

30. GDP-mannose:GlcA-beta-(1->2)-D-Man-alpha-(1->3)-D-Glc-beta-(1->4)-D-Glc-alpha-1-diphospho-ditrans,octacis-undecaprenol 4-beta-mannosyltransferase (rxn16582_c), EC 2.4.1.251
   D-GlcA-beta-(1->2)-D-Man-alpha-(1->3)-D-Glc-beta-(1->4)-D-Glc-alpha-1-diphospho-ditrans,octacis-undecaprenol + GDP-mannose <-> D-Man-beta-(1,4)- GlcA-beta-(1,2)-D-Man-alpha-(1,3)-D-Glc-beta-(1,4)-Glc-alpha-1-diphosphoundecaprenol + GDP  (cytosol)
   Genes: noe:CLI64_13390

31. Acetaldehyde oxime hydro-lyase (rxn02030_c), EC 4.99.1.5
   Aldoxime <-> R-CN + H2O  (cytosol)
   Genes: noh:G5V57_16060

32. [enzyme]-S-sulfanylcysteine:tRNA-uridine sulfurtransferase(ATP-hydrolysing) (rxn14132_c), EC 2.8.1.4
   tRNA uridine + C15812 + ATP <-> tRNA containing s2U + C15811 + PPi + AMP  (cytosol)
   Genes: fpei:C4N17_02150 or rxy:Rxyl_1354 or fpei:C4N17_05125 or fpd:CTM68_08730

33. UDP-N-acetyl-D-glucosamine:protein-O-beta-N-acetyl-D-glucosaminyl transferase (rxn16520_c), EC 2.4.1.255
   [Protein]-L-serine + UDP-N-acetylglucosamine <-> [Protein]-3-O-(N-acetyl-D-glucosaminyl)-L-serine + UDP  (cytosol)
   Genes: pft:JBW_01759

34. Monocarboxylic acid amide amidohydrolase (rxn06522_c), EC 3.5.1.4
   Monocarboxylic acid amide + H2O <-> NH3 + Carboxylic acid  (cytosol)
   Genes: vei:Veis_0353 or lagg:B0E33_10030

35. 3-Methyl-2-Oxobutanoate:Lipoamide Oxidoreductase(Decarboxylating And Acceptor-2-Methylpropanoylating) (rxn30541_c), EC 1.2.4.4
   Lipoamide + H+ + 3-Methyl-2-oxobutanoate -> S-(2-Methylpropionyl)-dihydrolipoamide + CO2  (cytosol)
   Genes: vbl:L21SP4_02476 or sta:STHERM_c19760

36. 2-oxoisovalerate dehydrogenase, putative / 3-methyl-2-oxobutanoate dehydrogenase, putative / branched-chain alpha-keto acid dehydrogenase E1 alpha subunit, putative (rxn31250_c), EC 1.2.4.4
   2-Oxo-3-methylvalerate + H+ + Lipoamide <-> S-(2-Methylbutanoyl)-dihydrolipoamide + CO2  (cytosol)
   Genes: vbl:L21SP4_02476 or sta:STHERM_c19760

37. tRNA-guanine:queuine tRNA-ribosyltransferase (rxn06485_c), EC 2.4.2.29
   Base Q + tRNA guanine <-> tRNA queuine + Guanine  (cytosol)
   Genes: psf:PSE_3210 or fpd:CTM68_06965

38. N-acyl-L-homoserine-lactone lactonohydrolase (rxn14399_c), EC 3.1.1.81
   N-Acyl-L-homoserine lactone + H2O <-> N-Acyl-L-homoserine + H+  (cytosol)
   Genes: slp:Slip_0667

39. dTDPglucose 4-epimerase (rxn32605_c), EC 5.1.3.2
   dTDPglucose <-> dTDP-galactose  (cytosol)
   Genes: fpei:C4N17_08820

40. 2-Propyn-1-al:NAD+ oxidoreductase (rxn32956_c), EC 1.2.1.3
   2-Propyn-1-al + H2O + NAD <-> Propynoate + NADH + 2 H+  (cytosol)
   Genes: fpei:C4N17_12150

41. 3alpha,7alpha-Dihydroxy-5beta-cholestan-26-al:NAD+ oxidoreductase (rxn33557_c), EC 1.2.1.3
   3alpha,7alpha-Dihydroxy-5beta-cholestan-26-al + H2O + NAD <-> 3alpha,7alpha-Dihydroxy-5beta-cholestanate + NADH + 2 H+  (cytosol)
   Genes: fpei:C4N17_12150

42. Acetyl-Coa Carboxylase (Biotin-Dependent) (rxn34705_c), EC 6.4.1.2
   Carboxybiotin-carboxyl-carrier protein + Acetyl-CoA <-> Malonyl-CoA + Holo-[carboxylase]  (cytosol)
   Genes: fpd:CTM68_09090 or fpd:CTM68_09095

43. glutathione-disulfide reductase (rxn34789_c), EC 1.8.1.7
   NADH + H+ + Oxidized glutathione <-> NAD + 2 GSH  (cytosol)
   Genes: llm:llmg_2331

44. rxn43849_c, EC 2.6.1.111
   3-Aminobutanoyl-CoA + 2-Oxoglutarate <-> L-Glutamate + Acetoacetyl-CoA  (cytosol)

45. Deoxycytidine kinase (rxn38868_c), EC 2.7.1.74
   Deoxycytidine + ATP -> H+ + dCMP + dGDP  (cytosol)

46. Deoxycytidine kinase (rxn38867_c), EC 2.7.1.74
   dGTP + Deoxycytidine <-> ADP + H+ + dCMP  (cytosol)

47. RNA transcription (rna_rxn)
   0.5 CTP + 0.5 UTP + 2 ATP + 0.5 GTP + H2O -> RNA transcription + 2 ADP + 2 Phosphate + PPi  (cytosol)

48. Protoporphyrinogen oxidase (rxn28460_c), EC 1.3.3.4
   3 O2 + 6 H+ + ProtoporphyrinogenIX <-> 6 H2O + Protoporphyrin  (cytosol)

49. phosphoribosylaminoimidazole carboxylase (ATP-dependent) (rxn10053_c)
   H2O + ATP + CO2 + AIR -> ADP + Phosphate + 2 H+ + 5'-Phosphoribosyl-4-carboxy-5-aminoimidazole  (cytosol)

50. palmitoyl-UDP-glucosyltransferase (monoglucosyl) (rxn10280_c)
   1,2-Diacyl-sn-glycerol dihexadecanoyl + UDP-glucose <-> UDP + Monoglucosyl-1,2 dipalmitoylglycerol  (cytosol)

51. Lipid composition (lipid_rxn)
   0.005 Phosphatidylglycerophosphate ditetradecanoyl + 0.005 Phosphatidylglycerophosphate dihexadecanoyl + 0.005 Diglucosyl-1,2 dipalmitoylglycerol + 0.005 Monoglucosyl-1,2 dipalmitoylglycerol + 0.005 Phosphatidylglycerol dioctadecanoyl + 0.005 Diglucosyl-1,2 dimyristoylglycerol + 0.005 Monoglucosyl-1,2 dimyristoylglycerol -> Lipid  (cytosol)

52. palmitoyl-UDP-glucosyltransferase (diglucosyl) (rxn10271_c)
   UDP-glucose + Monoglucosyl-1,2 dipalmitoylglycerol <-> UDP + Diglucosyl-1,2 dipalmitoylglycerol  (cytosol)

53. DNA replication (dna_rxn)
   dATP + 0.5 dCTP + TTP + 0.5 dGTP + 4 ATP + H2O -> DNA replication + 4 ADP + 4 Phosphate + PPi  (cytosol)

54. diacylglycerol kinase (n-C14:0) (rxn08295_c), EC 2.7.1.107
   1,2-Diacyl-sn-glycerol ditetradecanoyl + ATP <-> 1,2-ditetradecanoyl-sn-glycerol 3-phosphate + ADP  (cytosol)

55. CDP-Diacylglycerol pyrophostatase (n-C14:0) (rxn08200_c), EC 3.6.1.26
   CDP-1,2-ditetradecanoylglycerol + H2O <-> CMP + H+ + 1,2-ditetradecanoyl-sn-glycerol 3-phosphate  (cytosol)

56. Phospholipase A1 (phosphatidate, n-C14:0) (periplasm) (rxn09124_c), EC 3.1.1.32
   H2O + 1,2-ditetradecanoyl-sn-glycerol 3-phosphate <-> 2-tetradecanoyl-sn-glycerol 3-phosphate + H+ + Myristic acid  (cytosol)

57. Lysophospholipase L2 (2-acylglycerophosphotidate, n-C14:0) (rxn08818_c), EC 3.1.1.5
   H2O + 2-tetradecanoyl-sn-glycerol 3-phosphate <-> 2 H+ + Glycerol-3-phosphate + Myristic acid  (cytosol)

58. Phosphatidylglycerol synthase (n-C16:0) (rxn09111_c), EC 2.7.8.5
   CDP-1,2-dihexadecanoylglycerol + Glycerol-3-phosphate <-> CMP + Phosphatidylglycerophosphate dihexadecanoyl  (cytosol)

59. Lysophospholipase L2 (2-acylglycerophosphotidate, n-C18:0) (rxn08822_c), EC 3.1.1.5
   2-octadecanoyl-sn-glycerol 3-phosphate + H2O <-> ocdca + 2 H+ + Glycerol-3-phosphate  (cytosol)

60. Lysophospholipase L2 (2-acylglycerophosphotidate, n-C16:0) (rxn08820_c), EC 3.1.1.5
   2-hexadecanoyl-sn-glycerol 3-phosphate + H2O <-> 2 H+ + Glycerol-3-phosphate + Palmitate  (cytosol)

61. Phosphatidylglycerol synthase (n-C14:0) (rxn09109_c), EC 2.7.8.5
   Glycerol-3-phosphate + CDP-1,2-ditetradecanoylglycerol <-> CMP + Phosphatidylglycerophosphate ditetradecanoyl  (cytosol)

62. Phospholipase A1 (phosphatidate, n-C16:0) (periplasm) (rxn09126_c), EC 3.1.1.32
   1,2-dihexadecanoyl-sn-glycerol 3-phosphate + H2O <-> H+ + Palmitate + 2-hexadecanoyl-sn-glycerol 3-phosphate  (cytosol)

63. Phospholipase A1 (phosphatidate, n-C18:0) (periplasm) (rxn09128_c), EC 3.1.1.32
   H2O + 1,2-dioctadecanoyl-sn-glycerol 3-phosphate <-> H+ + ocdca + 2-octadecanoyl-sn-glycerol 3-phosphate  (cytosol)

64. Fatty acid oxidation (tetradecanoate) (rxn10105_c)
   6 NADH + PPi + AMP + 7 Acetyl-CoA + 7 H+ + 6 FADH2 -> Myristic acid + 6 H2O + ATP + 6 NAD + 7 CoA + 6 FAD  (cytosol)

65. Cofactor Pool (cofactor_rxn)
   0.005 K+ + 0.005 BIOT + 0.005 PAN + 0.005 Pyridoxol + 0.005 Folate + 0.005 Nicotinamide + 0.005 ABEE + 0.005 Riboflavin + 0.005 Thiamin + 0.005 Co2+ + 0.005 Mn2+ + 0.005 Mg + 0.005 Na+ + 0.005 Ca2+ + 0.005 Fe2+ + 0.005 Cl- + 0.005 Acetyl-CoA + 0.0005 CoA + 0.0005 FAD + 0.005 NAD + 0.005 NADH + 0.005 NADP + 0.005 NADPH + 0.005 ATP + 0.005 ADP + 0.5 Phosphate + 0.005 PPi + 0.005 GTP + 0.005 GDP -> Cofactor Pool  (cytosol)

66. NAD kinase (dTTP) (rxn10060_c), EC 2.7.1.23
   NAD + TTP <-> NADP + H+ + dTDP  (cytosol)

67. CTP:Sedoheptulose 7-phosphate 1-phosphotransferase (rxn01346_c), EC 2.7.1.11
   CTP + Sedoheptulose7-phosphate <-> H+ + CDP + Sedoheptulose 1,7-bisphosphate  (cytosol)

68. rxn40643_c, EC 1.14.14.47
   4 O2 + 2 L-Arginine + 4 H+ + 3 Reduced-flavodoxins <-> 4 H2O + 2 Citrulline + 2 NO + 3 Oxidized-flavodoxins  (cytosol)

69. Fatty acid oxidation (octadecanoate) (rxn10106_c)
   8 NADH + PPi + AMP + 9 Acetyl-CoA + 9 H+ + 8 FADH2 -> 8 H2O + ATP + 8 NAD + 9 CoA + 8 FAD + ocdca  (cytosol)

70. Fatty acid oxidation (n-C16:0) (rxn10104_c)
   7 NADH + PPi + AMP + 8 Acetyl-CoA + 8 H+ + 7 FADH2 -> 7 H2O + ATP + 7 NAD + 8 CoA + 7 FAD + Palmitate  (cytosol)

71. rxn41598_c, EC 1.18.6.2
   40 H2O + 40 ATP + N2 + 12 Reduced-ferredoxins <-> 40 ADP + 40 Phosphate + 2 NH3 + 26 H+ + 3 H2 + 12 Oxidized-ferredoxins  (cytosol)

72. myristoyl-UDP-glucosyltransferase (monoglucosyl) (rxn10281_c)
   UDP-glucose + 1,2-Diacyl-sn-glycerol ditetradecanoyl <-> UDP + Monoglucosyl-1,2 dimyristoylglycerol  (cytosol)

73. myristoyl-UDP-glucosyltransferase (diglucosyl) (rxn10272_c)
   Monoglucosyl-1,2 dimyristoylglycerol + UDP-glucose <-> Diglucosyl-1,2 dimyristoylglycerol + UDP  (cytosol)

74. Sodium Pump (rxn18910_c), EC 3.6.3.9, 7.2.2.l
   H2O [extracellular] + ATP [cytosol] + 2 K+ [extracellular] + 3 Na+ [extracellular] <-> ADP [cytosol] + Phosphate [cytosol] + H+ [cytosol] + 2 K+ [cytosol] + 3 Na+ [cytosol]

75. CDP-Diacylglycerol pyrophostatase (n-C16:0) (rxn08202_c), EC 3.6.1.26
   CDP-1,2-dihexadecanoylglycerol + H2O <-> CMP + H+ + 1,2-dihexadecanoyl-sn-glycerol 3-phosphate  (cytosol)

76. diacylglycerol kinase (n-C16:0) (rxn34879_c), EC 2.7.1.107
   ATP + 1,2-Diacyl-sn-glycerol dihexadecanoyl <-> ADP + 1,2-dihexadecanoyl-sn-glycerol 3-phosphate  (cytosol)

77. cardiolipin hydrolase (periplasm, n-C18:0) (rxn08224_c)
   cardiolipin tetraoctadecanoyl + H2O <-> 1,2-dioctadecanoyl-sn-glycerol 3-phosphate + Phosphatidylglycerol dioctadecanoyl  (cytosol)

78. cardiolipin synthase (periplasmic, n-C18:0) (rxn08231_c)
   2 Phosphatidylglycerol dioctadecanoyl <-> Glycerol + cardiolipin tetraoctadecanoyl  (cytosol)

Genes: fhw:RN87_04850, fpd:CTM68_03595, fhw:RN87_04855, rsa:RSal33209_0845, fpd:CTM68_02240, jda:BW727_100661, taci:TDSAC_1224, fhw:RN87_02195, cvi:CV_0290, nth:Nther_0880, bcz:BCE33L3128, fpei:C4N17_04160, fpei:C4N17_04915, fhw:RN87_08290, fpd:CTM68_02615, fpei:C4N17_06035, ddf:DEFDS_0225, dap:Dacet_1843, scl:sce2847, nam:NAMH_0079, gtl:EP073_00665, mif:Metin_0155, fpei:C4N17_05885, fhw:RN87_06910, nmv:NITMOv2_0338, ahu:A6A40_03165, ctyk:CTK_C12920, alus:STSP2_00020, fhw:RN87_01990, fhw:RN87_01985, fnu:FN0164, fpd:CTM68_00535, lsg:lse_1436, fpei:C4N17_08265, srq:SR187_6300, pdf:CD630DERM_13110, fpd:CTM68_08880, dat:HRM2_10850, fpd:CTM68_08555, bic:LMTR13_09660, hhy:Halhy_4875, apv:Apar_0977, fpei:C4N17_08260, sgn:SGRA_0649, hdi:HDIA_0030, dod:DCS32_04285, noe:CLI64_13390, noh:G5V57_16060, fpei:C4N17_02150, rxy:Rxyl_1354, fpei:C4N17_05125, fpd:CTM68_08730, pft:JBW_01759, vei:Veis_0353, lagg:B0E33_10030, fpd:CTM68_00670, fpd:CTM68_00675, fpd:CTM68_00665, vbl:L21SP4_02476, sta:STHERM_c19760, fpei:C4N17_03800, psf:PSE_3210, fpd:CTM68_06965, slp:Slip_0667, fpei:C4N17_08820, fpei:C4N17_12150, fpd:CTM68_09090, fpd:CTM68_09095, fpd:CTM68_07785, llm:llmg_2331